glycine betaine degradation III in Ectocarpus
Subsystem of 16bestgem Ectocarpus sp6 SP, a genome-scale metabolic model of Ectocarpus. It holds 3 reactions and 6 genes.

1. 5,10-Methylenetetrahydrofolate:glycine hydroxymethyltransferase
   L-serine + a tetrahydrofolate <-> glycine + a 5,10-methylenetetrahydrofolate + H2O  (cytosol)
   Genes: (Ecto_sp6_S_contig31_9478_1) or (Ecto_sp6_S_contig51_13562_1) or (Ecto_sp6_S_contig115_1691_1) or (Ecto_sp6_S_contig144_3795_1)

2. RXN-15124
   2-aminoprop-2-enoate -> 2-iminopropanoate  (cytosol)

3. RXN-15127
   2-iminopropanoate + H2O -> pyruvate + ammonium  (cytosol)
   Genes: (Ecto_sp6_S_contig189_5386_1) or (Ecto_sp6_S_contig75_16571_1)

Genes: Ecto_sp6_S_contig31_9478_1, Ecto_sp6_S_contig51_13562_1, Ecto_sp6_S_contig115_1691_1, Ecto_sp6_S_contig144_3795_1, Ecto_sp6_S_contig189_5386_1, Ecto_sp6_S_contig75_16571_1